GCA_000828055.2 (dienerlab/2026_strain_course): butanol and isobutanol biosynthesis (engineered)
Organism: an organism or community that the file does not name
41 reactions and 30 genes.

reaction | equation | compartment | EC | gene rule | PMID
rxn00269_c0: glycine:oxygen oxidoreductase (deaminating) | H2O + O2 + Glycine => NH3 + H2O2 + Glyoxalate | cytosol | 1.4.3.3, 1.4.3.19 | - | -
rxn00876_c0: butanoyl-CoA:glyoxylate C-butanoyltransferase (thioester-hydrolysing, 1-carboxypropyl-forming) | H2O + Glyoxalate + Butyryl-CoA => H+ + CoA + 3-Ethylmalate | cytosol | 2.3.3.7 | - | -
rxn00543_c0: Ethanol:NAD+ oxidoreductase | NAD + Ethanol <=> H+ + NADH + Acetaldehyde | cytosol | 1.1.1.1 | CP010523_2_1325 or CP010523_2_1997 or CP010523_2_2268 or CP010523_2_2275 or CP010523_2_2368 or CP010523_2_3166 or CP010523_2_4500 or CP010523_2_5005 or CP010523_2_615 or CP010523_2_944 | -
rxn00544_c0: rxn00544 | TPP + Acetaldehyde <=> 2-Hydroxyethyl-ThPP | cytosol | 4.1.1.1 | CP010523_2_1366 | -
rxn00735_c0: (2R,3S)-3-methylmalate:NAD+ oxidoreductase | NAD + D-erythro-3-Methylmalate => CO2 + NADH + 2-Oxobutyrate | cytosol | 1.1.1.85 | CP010523_2_3023 or CP010523_2_3361 or CP010523_2_4295 | -
rxn00763_c0: Glycerol:NAD+ oxidoreductase | NAD + Glycerol <=> H+ + NADH + D-Glyceraldehyde | cytosol | 1.1.1.1 | CP010523_2_1325 or CP010523_2_1365 or CP010523_2_1997 or CP010523_2_2268 or CP010523_2_2275 or CP010523_2_2368 or CP010523_2_2886 or CP010523_2_3083 or CP010523_2_3166 or CP010523_2_3529 or CP010523_2_4158 or CP010523_2_4500 or CP010523_2_5005 or CP010523_2_615 or CP010523_2_696 or CP010523_2_944 | -
rxn01530_c0: Retinol:NAD+ oxidoreductase | NAD + Retinol <=> H+ + NADH + Retinal | cytosol | 1.1.1.1 | CP010523_2_1325 or CP010523_2_1997 or CP010523_2_2268 or CP010523_2_2275 or CP010523_2_2368 or CP010523_2_3166 or CP010523_2_4500 or CP010523_2_5005 or CP010523_2_615 or CP010523_2_944 | -
rxn01608_c0: (R)-Mevalonate:NAD+ oxidoreductase | NADH + Mevaldate => NAD + Mevalonic acid | cytosol | 1.1.1.1 | CP010523_2_1325 or CP010523_2_1997 or CP010523_2_2268 or CP010523_2_2275 or CP010523_2_2368 or CP010523_2_3166 or CP010523_2_4500 or CP010523_2_5005 or CP010523_2_615 or CP010523_2_944 | -
rxn01710_c0: Propane-1,3-diol:NAD+ 1-oxidoreductase | H+ + NADH + Propanal <=> NAD + Optal | cytosol | 1.1.1.1 | CP010523_2_1325 or CP010523_2_1997 or CP010523_2_2268 or CP010523_2_2275 or CP010523_2_2368 or CP010523_2_3166 or CP010523_2_4500 or CP010523_2_5005 or CP010523_2_615 or CP010523_2_944 | -
rxn01778_c0: D-Ornithine:oxygen oxidoreductase (deaminating) | H2O + O2 + D-Ornithine => NH3 + H2O2 + 2-Oxo-5-aminovalerate | cytosol | 1.4.3.3, 1.4.3.19 | - | -
rxn01902_c0: Phenylethylalcohol:NAD+ oxidoreductase | NAD + 2-phenylethanol <=> H+ + NADH + alpha-Tolualdehyde | cytosol | 1.1.1.1 | CP010523_2_1325 or CP010523_2_1997 or CP010523_2_2268 or CP010523_2_2275 or CP010523_2_2368 or CP010523_2_3166 or CP010523_2_4500 or CP010523_2_5005 or CP010523_2_615 or CP010523_2_944 | -
rxn02071_c0: D-Proline:oxygen oxidoreductase (deaminating) | O2 + D-Proline => H+ + H2O2 + 1-Pyrroline-2-carboxylate | cytosol | 1.4.3.3, 1.4.3.19 | - | -
rxn02091_c0: D-Arginine:oxygen oxidoreductase (deaminating) | H2O + O2 + D-Arginine => NH3 + H2O2 + 2-Oxo-5-guanidinopentanoate | cytosol | 1.4.3.3, 1.4.3.19 | - | -
rxn02527_c0: rxn02527 | H+ + NADH + Butanal <=> NAD + n-Butanol | cytosol | 1.1.1.- | CP010523_2_1325 or CP010523_2_1997 or CP010523_2_4500 or CP010523_2_5005 or CP010523_2_615 or CP010523_2_697 or CP010523_2_894 or CP010523_2_944 | -
rxn02748_c0: (3S)-3-Methyl-2-oxopentanoate carboxy-lyase | H+ + 3MOP => CO2 + 2-Methylbutanal | cytosol | 4.1.1.72 | CP010523_2_1366 | -
rxn02946_c0: cis-4-Hydroxy-D-proline:oxygen oxidoreductase (deaminating) | O2 + cis-4-Hydroxy-D-proline => H+ + H2O2 + 1-Pyrroline-4-hydroxy-2-carboxylate | cytosol | 1.4.3.3, 1.4.3.19 | - | -
rxn02996_c0: 4-Hydroxyphenylethanol:NAD+ oxidoreductase | NAD + Tyrosol <=> H+ + NADH + 4-Hydroxyphenylacetaldehyde | cytosol | 1.1.1.1 | CP010523_2_1325 or CP010523_2_1997 or CP010523_2_2268 or CP010523_2_2275 or CP010523_2_2368 or CP010523_2_3166 or CP010523_2_4500 or CP010523_2_5005 or CP010523_2_615 or CP010523_2_944 | -
rxn03062_c0: 3-Isopropylmalate:NAD+ oxidoreductase | NAD + 3-Isopropylmalate <=> H+ + NADH + 2-isopropyl-3-oxosuccinate | cytosol | 1.1.1.85 | CP010523_2_3023 or CP010523_2_3361 or CP010523_2_4295 | -
rxn03282_c0: rxn03282 | NAD + 5beta-Cholestane-3alpha,7alpha,26-triol <=> H+ + NADH + 3alpha,7alpha-Dihydroxy-5beta-cholestan-26-al | cytosol | 1.1.1.1 | CP010523_2_1325 or CP010523_2_1997 or CP010523_2_2268 or CP010523_2_2275 or CP010523_2_2368 or CP010523_2_3166 or CP010523_2_4500 or CP010523_2_5005 or CP010523_2_615 or CP010523_2_944 | -
rxn03333_c0: 3,4-Dihydroxyphenylethyleneglycol:NAD+ oxidoreductase | NAD + 3,4-Dihydroxyphenylethyleneglycol <=> H+ + NADH + 3,4-Dihydroxymandelaldehyde | cytosol | 1.1.1.1 | CP010523_2_1325 or CP010523_2_1997 or CP010523_2_2268 or CP010523_2_2275 or CP010523_2_2368 or CP010523_2_3166 or CP010523_2_4500 or CP010523_2_5005 or CP010523_2_615 or CP010523_2_944 | -
rxn03955_c0: 3-Methylbutanol:NAD(P) oxidoreductase | NAD + Isoamyl alcohol <=> H+ + NADH + 3-Methylbutanal | cytosol | 1.1.1.1 | CP010523_2_1325 or CP010523_2_1997 or CP010523_2_2268 or CP010523_2_2275 or CP010523_2_2368 or CP010523_2_3166 or CP010523_2_4500 or CP010523_2_5005 or CP010523_2_615 or CP010523_2_944 | -
rxn04092_c0: D-alanine:oxygen oxidoreductase (deaminating) | H2O + O2 + D-Alanine => NH3 + Pyruvate + H2O2 | cytosol | 1.4.3.3, 1.4.3.19 | - | -
rxn00011_c0: pyruvate:thiamin diphosphate acetaldehydetransferase (decarboxylating) | H+ + Pyruvate + TPP => CO2 + 2-Hydroxyethyl-ThPP | cytosol | 1.2.4.1 | (CP010523_2_2142 or CP010523_2_27 or CP010523_2_3469 or CP010523_2_4292 or CP010523_2_4954) and (CP010523_2_4113 or CP010523_2_4291) and CP010523_2_4114 | -
rxn00168_c0: pyruvate carboxy-lyase (acetaldehyde-forming) | H+ + Pyruvate => CO2 + Acetaldehyde | cytosol | 4.1.1.1 | CP010523_2_1366 | -
rxn04093_c0: sarcosine:oxygen oxidoreductase (deaminating) | H2O + O2 + Sarcosine => H2O2 + Glyoxalate + Methanamine | cytosol | 1.4.3.3, 1.4.3.19 | - | -
rxn04094_c0: N-ethylglycine:oxygen oxidoreductase (deaminating) | H2O + O2 + N-Ethylglycine => H2O2 + Glyoxalate + Ethylamine | cytosol | 1.4.3.3, 1.4.3.19 | - | -
rxn04726_c0: 1-hydroxymethylnaphthalene:NAD+ oxidoreductase | NAD + 1-Naphthalenemethanol <=> H+ + NADH + 1-Naphthaldehyde | cytosol | 1.1.1.1 | CP010523_2_1325 or CP010523_2_1997 or CP010523_2_2268 or CP010523_2_2275 or CP010523_2_2368 or CP010523_2_3166 or CP010523_2_4500 or CP010523_2_5005 or CP010523_2_615 or CP010523_2_944 | -
rxn04736_c0: (2-naphthyl)methanol:NAD+ oxidoreductase | NAD + (2-Naphthyl)methanol <=> H+ + NADH + 2-Naphthaldehyde | cytosol | 1.1.1.1 | CP010523_2_1325 or CP010523_2_1997 or CP010523_2_2268 or CP010523_2_2275 or CP010523_2_2368 or CP010523_2_3166 or CP010523_2_4500 or CP010523_2_5005 or CP010523_2_615 or CP010523_2_944 | -
rxn04908_c0: Trichloroethanol:NAD+ oxidoreductase | H+ + NADH + Chloral hydrate => H2O + NAD + Trichloroethanol | cytosol | 1.1.1.1 | CP010523_2_1325 or CP010523_2_1997 or CP010523_2_2268 or CP010523_2_2275 or CP010523_2_2368 or CP010523_2_3166 or CP010523_2_4500 or CP010523_2_5005 or CP010523_2_615 or CP010523_2_944 | -
rxn05110_c0: cephalosporin C:oxygen oxidoreductase (deaminating) | H2O + O2 + Cephalosporin C => NH3 + H2O2 + 7-(5-Carboxyl-5-oxopentanyl)aminocephalosporinate | cytosol | 1.4.3.3, 1.4.3.19 | - | -
rxn05978_c0: D-Amino-acid:oxygen oxidoreductase (deaminating) | H2O + H+ + O2 + D-Amino acid => NH3 + H2O2 + 2-Oxo acid | cytosol | 1.4.3.3, 1.4.3.19 | - | -
rxn11245_c0: 3-isopropylmalate dehydrogenase | NAD + 3-Isopropylmalate => CO2 + NADH + 4MOP | cytosol | 1.1.1.85 | CP010523_2_3023 or CP010523_2_3361 or CP010523_2_4295 | -
rxn13209_c0: 4-Methyl-2-oxopentanoate decarboxylase | H+ + 4MOP => CO2 + 3-Methylbutanal | cytosol | 4.1.1.72 | CP010523_2_1366 | -
rxn11809_c0: alcophosphamide:NAD+ oxidoreductase | H+ + NADH + Aldophosphamide <=> NAD + Alcophosphamide | cytosol | 1.1.1.1 | CP010523_2_1325 or CP010523_2_1997 or CP010523_2_2268 or CP010523_2_2275 or CP010523_2_2368 or CP010523_2_3166 or CP010523_2_4500 or CP010523_2_5005 or CP010523_2_615 or CP010523_2_944 | -
rxn11834_c0: 2-phenyl-1,3-propanediol monocarbamate:NAD+ oxidoreductase | NAD + 2-Phenyl-1,3-propanediol monocarbamate <=> H+ + NADH + 3-Carbamoyl-2-phenylpropionaldehyde | cytosol | 1.1.1.1 | CP010523_2_1325 or CP010523_2_1997 or CP010523_2_2268 or CP010523_2_2275 or CP010523_2_2368 or CP010523_2_3166 or CP010523_2_4500 or CP010523_2_5005 or CP010523_2_615 or CP010523_2_944 | -
rxn11838_c0: 4-hydroxy-5-phenyltetrahydro-1,3-oxazin-2-one:NAD+ oxidoreductase | NAD + 4-Hydroxy-5-phenyltetrahydro-1,3-oxazin-2-one <=> H+ + NADH + 5-Phenyl-1,3-oxazinane-2,4-dione | cytosol | 1.1.1.1 | CP010523_2_1325 or CP010523_2_1997 or CP010523_2_2268 or CP010523_2_2275 or CP010523_2_2368 or CP010523_2_3166 or CP010523_2_4500 or CP010523_2_5005 or CP010523_2_615 or CP010523_2_944 | -
rxn13203_c0: 3-Methyl-2-oxobutanoate decarboxylase | CO2 + 2-methylpropanal => H+ + 3-Methyl-2-oxobutanoate | cytosol | 4.1.1.72 | CP010523_2_1366 | -
rxn13224_c0: aldehyde dehydrogenase (isobutyl alcohol, NAD) | H+ + NADH + 2-methylpropanal => NAD + Isobutyl alcohol | cytosol | 1.1.1.1 | CP010523_2_1325 or CP010523_2_1997 or CP010523_2_2268 or CP010523_2_2275 or CP010523_2_2368 or CP010523_2_3166 or CP010523_2_4500 or CP010523_2_5005 or CP010523_2_615 or CP010523_2_944 | -
rxn14054_c0: trans-3-Chloro-2-propene-1-ol:NAD+ oxidoreductase | NAD + trans-3-Chloro-2-propene-1-ol <=> H+ + NADH + 3-Chloroallyl aldehyde | cytosol | 1.1.1.1 | CP010523_2_1325 or CP010523_2_1997 or CP010523_2_2268 or CP010523_2_2275 or CP010523_2_2368 or CP010523_2_3166 or CP010523_2_4500 or CP010523_2_5005 or CP010523_2_615 or CP010523_2_944 | -
rxn14089_c0: cis-3-Chloro-2-propene-1-ol:NAD+ oxidoreductase | NAD + cis-3-Chloro-2-propene-1-ol <=> H+ + NADH + cis-3-Chloroallyl aldehyde | cytosol | 1.1.1.1 | CP010523_2_1325 or CP010523_2_1997 or CP010523_2_2268 or CP010523_2_2275 or CP010523_2_2368 or CP010523_2_3166 or CP010523_2_4500 or CP010523_2_5005 or CP010523_2_615 or CP010523_2_944 | -
rxn23045_c0: glycine oxidase | O2 + Glycine => H+ + H2O2 + Iminoglycine | cytosol | 1.4.3.3, 1.4.3.19 | - | -